267671.5 (emmamglass/PATHGENN): Steroid degradation
Organism: Leptospira interrogans serovar Copenhageni str. Fiocruz L1-130
3 reactions and 5 genes.
The model file names no subsystems; reactions are grouped by the subsystem or pathway that their identifiers have in BiGG, VMH, KEGG or MetaCyc, so a group may be only a fragment of its pathway.
Identifiers like fre:Franean1_6241 are KEGG genes, often of other species, which seem to stand in for this genome's matching genes.

1. 3-Hydroxy-9,10-Secoandrosta-1,3,5(10)-Triene-9,17-Dione,Fmnh2:Oxygen Oxidoreductase (rxn16660_c), EC 1.14.14.12
   3-HSA + FMNH2 + O2 => 3,4-Dihydroxy-9,10-secoandrosta-1,3,5(10)-triene-9,17-dione + H2O + FMN  (cytosol)
   Genes: fre:Franean1_6241

2. Cholesterol:oxygen oxidoreductase (rxn01064_c), EC 1.1.3.6
   Cholesterol + O2 => Cholestenone + H2O2  (cytosol)
   Genes: lic:LIC_13194 or lil:LA_3999 or lil:LA_4009

3. Cholesterol:Nad+ 3-Oxidoreductase (rxn16758_c), EC 1.1.1.145, 5.3.3.1
   NAD + Cholesterol <=> NADH + H+ + Cholestenone  (cytosol)
   Genes: mhad:B586_07090